One subsystem of Mada85 (Talon-Jost/SynCom), a genome-scale metabolic model of an organism or community that the file does not name: 24 reactions and 4 genes.

- CoA + 3-Oxoadipyl-CoA → Acetyl-CoA + Succinyl-CoA in the cytosol. Succinyl-CoA:acetyl-CoA C-acyltransferase (EC 2.3.1.9, 2.3.1.16), encoded by gnl_DSMZ_unitig_0_quiver_consensus_1499749_1501008 or gnl_DSMZ_unitig_0_quiver_consensus_2292460_2293506.
- Acetyl-CoA + Propionyl-CoA ⇌ CoA + 2-Methylacetoacetyl-CoA in the cytosol. acetyl-CoA:propanoyl-CoA 2-C-acetyltransferase (EC 2.3.1.9, 2.3.1.16), encoded by gnl_DSMZ_unitig_0_quiver_consensus_1499749_1501008 or gnl_DSMZ_unitig_0_quiver_consensus_2292460_2293506.
- Acetyl-CoA + Butyryl-CoA ⇌ CoA + 3-Oxohexanoyl-CoA in the cytosol. butanoyl-CoA:acetyl-CoA C-butanoyltransferase (EC 2.3.1.9, 2.3.1.16), encoded by gnl_DSMZ_unitig_0_quiver_consensus_1499749_1501008 or gnl_DSMZ_unitig_0_quiver_consensus_2292460_2293506.
- Acetyl-CoA + Octanoyl-CoA ⇌ CoA + 3-Oxodecanoyl-CoA in the cytosol. Octanoyl-CoA:acetyl-CoA C-acyltransferase (EC 2.3.1.9, 2.3.1.16), encoded by gnl_DSMZ_unitig_0_quiver_consensus_1499749_1501008 or gnl_DSMZ_unitig_0_quiver_consensus_2292460_2293506.
- Acetyl-CoA + Myristoyl-CoA ⇌ CoA + 3-Oxopalmitoyl-CoA in the cytosol. myristoyl-CoA:acetylCoA C-myristoyltransferase (EC 2.3.1.9, 2.3.1.16), encoded by gnl_DSMZ_unitig_0_quiver_consensus_1499749_1501008 or gnl_DSMZ_unitig_0_quiver_consensus_2292460_2293506.
- Acetyl-CoA + Decanoyl-CoA ⇌ CoA + 3-Oxododecanoyl-CoA in the cytosol. Decanoyl-CoA:acetyl-CoA C-acyltransferase (EC 2.3.1.9, 2.3.1.16), encoded by gnl_DSMZ_unitig_0_quiver_consensus_1499749_1501008 or gnl_DSMZ_unitig_0_quiver_consensus_2292460_2293506.
- Acetyl-CoA + Hexanoyl-CoA ⇌ CoA + 3-Oxooctanoyl-CoA in the cytosol. Hexanoyl-CoA:acetyl-CoA C-acyltransferase (EC 2.3.1.9, 2.3.1.16), encoded by gnl_DSMZ_unitig_0_quiver_consensus_1499749_1501008 or gnl_DSMZ_unitig_0_quiver_consensus_2292460_2293506.
- CoA + Benzoyl acetyl-CoA ⇌ H+ + Acetyl-CoA + Benzoyl-CoA in the cytosol. rxn03796 (EC 2.3.1.9, 2.3.1.16), encoded by gnl_DSMZ_unitig_0_quiver_consensus_1499749_1501008 or gnl_DSMZ_unitig_0_quiver_consensus_2292460_2293506.
- Acetyl-CoA + Acyl-CoA ⇌ CoA + 3-Oxoacyl-CoA in the cytosol. Acyl-CoA:acetyl-CoA C-acyltransferase (EC 2.3.1.9, 2.3.1.16), encoded by gnl_DSMZ_unitig_0_quiver_consensus_1499749_1501008 or gnl_DSMZ_unitig_0_quiver_consensus_2292460_2293506.
- Acetyl-CoA + Lauroyl-CoA ⇌ CoA + 3-Oxotetradecanoyl-CoA in the cytosol. Lauroyl-CoA:acetyl-CoA C-acyltransferase (EC 2.3.1.9, 2.3.1.16), encoded by gnl_DSMZ_unitig_0_quiver_consensus_1499749_1501008 or gnl_DSMZ_unitig_0_quiver_consensus_2292460_2293506.
- Acetyl-CoA + OPC6-CoA ⇌ CoA + 3-Oxo-OPC8-CoA in the cytosol. rxn07681 (EC 2.3.1.9, 2.3.1.16), encoded by gnl_DSMZ_unitig_0_quiver_consensus_1499749_1501008 or gnl_DSMZ_unitig_0_quiver_consensus_2292460_2293506.
- Acetyl-CoA + OPC4-CoA ⇌ CoA + 3-Oxo-OPC6-CoA in the cytosol. rxn07685 (EC 2.3.1.9, 2.3.1.16), encoded by gnl_DSMZ_unitig_0_quiver_consensus_1499749_1501008 or gnl_DSMZ_unitig_0_quiver_consensus_2292460_2293506.
- Acetyl-CoA + (+)-7-Isojasmonic acid CoA ⇌ CoA + 3-Oxo-OPC4-CoA in the cytosol. rxn07689 (EC 2.3.1.9, 2.3.1.16), encoded by gnl_DSMZ_unitig_0_quiver_consensus_1499749_1501008 or gnl_DSMZ_unitig_0_quiver_consensus_2292460_2293506.
- Acetyl-CoA + (4Z,7Z,10Z,13Z,16Z,19Z)-Docosahexaenoyl-CoA ⇌ CoA + (6Z,9Z,12Z,15Z,18Z,21Z)-3-Oxotetracosahexa-6,9,12,15,18,21-enoyl-CoA in the cytosol. rxn07727 (EC 2.3.1.9, 2.3.1.16), encoded by gnl_DSMZ_unitig_0_quiver_consensus_1499749_1501008 or gnl_DSMZ_unitig_0_quiver_consensus_2292460_2293506.
- Acetyl-CoA + (4Z,7Z,10Z,13Z,16Z)-Docosapentaenoyl-CoA ⇌ CoA + (6Z,9Z,12Z,15Z,18Z)-3-Oxotetracosapenta-6,9,12,15,18-enoyl-CoA in the cytosol. rxn07743 (EC 2.3.1.9, 2.3.1.16), encoded by gnl_DSMZ_unitig_0_quiver_consensus_1499749_1501008 or gnl_DSMZ_unitig_0_quiver_consensus_2292460_2293506.
- CoA + 7-Methyl-3-oxo-6-octenoyl-CoA ⇌ Acetyl-CoA + 5-Methylhex-4-enoyl-CoA in the cytosol. 7-methyl-3-oxo-6-octenoyl-CoA:acetyl-CoA C-acyltransferase (EC 2.3.1.9, 2.3.1.16), encoded by gnl_DSMZ_unitig_0_quiver_consensus_1499749_1501008 or gnl_DSMZ_unitig_0_quiver_consensus_2292460_2293506.
- CoA + 5-Methyl-3-oxo-4-hexenoyl-CoA ⇌ H+ + Acetyl-CoA + Dimethylacryloyl-CoA in the cytosol. 3-methylcrotonyl-CoA:acetyl-CoA C-acyltransferase (EC 2.3.1.9, 2.3.1.16), encoded by gnl_DSMZ_unitig_0_quiver_consensus_1499749_1501008 or gnl_DSMZ_unitig_0_quiver_consensus_2292460_2293506.
- CoA + 3alpha,7alpha-Dihydroxy-5beta-24-oxocholestanoyl-CoA → Propionyl-CoA + Chenodeoxyglycocholoyl-CoA in the cytosol. acetyl-CoA C-acyltransferase, putative / 3-ketoacyl-CoA thiolase, putative (EC 2.3.1.9, 2.3.1.16), encoded by gnl_DSMZ_unitig_0_quiver_consensus_1499749_1501008 or gnl_DSMZ_unitig_0_quiver_consensus_2292460_2293506.
- CoA + 3-Oxostearoyl-CoA → H+ + Acetyl-CoA + Palmitoyl-CoA in the cytosol. 3-ketoacyl-CoA thiolase (EC 2.3.1.9, 2.3.1.16), encoded by gnl_DSMZ_unitig_0_quiver_consensus_1499749_1501008 or gnl_DSMZ_unitig_0_quiver_consensus_2292460_2293506.
- O2 + Palmitoyl-CoA → H2O2 + (2E)-Hexadecenoyl-CoA in the cytosol. acyl-CoA oxidase (hexadecanoyl-CoA), peroxisomal (EC 1.3.3.6), encoded by gnl_DSMZ_unitig_0_quiver_consensus_1495936_1494068 or gnl_DSMZ_unitig_0_quiver_consensus_2676364_2675207.
- H+ + O2 + strcoa → H2O2 + (2E)-Octadecenoyl-CoA in the cytosol. acyl-CoA oxidase (octadecanoyl-CoA), peroxisomal (EC 1.3.3.6), encoded by gnl_DSMZ_unitig_0_quiver_consensus_1495936_1494068 or gnl_DSMZ_unitig_0_quiver_consensus_2676364_2675207.
- O2 + Myristoyl-CoA → H2O2 + (2E)-Tetradecenoyl-CoA in the cytosol. acyl-CoA oxidase (EC 1.3.3.6), encoded by gnl_DSMZ_unitig_0_quiver_consensus_1495936_1494068 or gnl_DSMZ_unitig_0_quiver_consensus_2676364_2675207.
- O2 + Lauroyl-CoA → H2O2 + (2E)-Dodecenoyl-CoA in the cytosol. acyl-CoA oxidase (dodecanoyl-CoA), peroxisomal (EC 1.3.3.6), encoded by gnl_DSMZ_unitig_0_quiver_consensus_1495936_1494068 or gnl_DSMZ_unitig_0_quiver_consensus_2676364_2675207.
- O2 + Decanoyl-CoA → H2O2 + (2E)-Decenoyl-CoA in the cytosol. acyl-CoA oxidase (decanoyl-CoA), peroxisomal (EC 1.3.3.6), encoded by gnl_DSMZ_unitig_0_quiver_consensus_1495936_1494068 or gnl_DSMZ_unitig_0_quiver_consensus_2676364_2675207.

Subsystem: fatty acid beta-oxidation (peroxisome, yeast)